model_PKT_Acetone_iML1515 (anicetdji/metabolic-modelling): genome-scale metabolic model of Escherichia coli str. K-12 substr. MG1655
File model_PKT_Acetone_iML1515.xml in the GitHub repository anicetdji/metabolic-modelling.

The model has 2738 reactions, 1886 metabolites and 1528 genes. Metabolites by compartment: cytosol 1080, periplasm 465, extracellular space 341.
The model file names no subsystems; reactions are grouped by the subsystem or pathway that their identifiers have in BiGG, VMH, KEGG or MetaCyc, so a group may be only a fragment of its pathway.

Subsystems (reactions, genes):
- Transport, Inner Membrane: 366, 299
- Exchange and demand reactions: 332, 0
- Transport, Outer Membrane Porin: 277, 10
- Glycerophospholipid metabolism: 248, 26
- Alternate Carbon Metabolism: 233, 232
- Cofactor and Prosthetic Group Biosynthesis: 221, 186
- Nucleotide Salvage Pathway: 150, 101
- Cell Envelope Biosynthesis: 138, 58
- Inorganic Ion Transport and Metabolism: 118, 86
- Lipopolysaccharide Biosynthesis / Recycling: 72, 59
- Transport, Outer Membrane: 57, 27
- Oxidative Phosphorylation: 52, 103
- Membrane Lipid Metabolism: 43, 17
- Arginine and proline metabolism: 39, 41
- Murein Recycling: 38, 40
- Reactions with no subsystem: 31, 25
- Purine and Pyrimidine Biosynthesis: 29, 25
- Tyrosine, Tryptophan, and Phenylalanine Metabolism: 24, 24
- Glycolysis / Gluconeogenesis: 23, 36
- Threonine and Lysine Metabolism: 20, 26
- Methionine Metabolism: 19, 21
- Glycine and Serine Metabolism: 18, 20
- Nitrogen metabolism: 17, 19
- Valine, leucine, and isoleucine metabolism: 16, 16
- Murein Biosynthesis: 15, 19
- Citric Acid Cycle: 14, 24
- Cysteine Metabolism: 14, 27
- Pentose phosphate pathway: 12, 14
- Pyruvate metabolism: 10, 37
- Histidine metabolism: 10, 9
- Methylglyoxal Metabolism: 9, 10
- Alanine and Aspartate Metabolism: 9, 13
- Folate Metabolism: 9, 10
- Anaplerotic Reactions: 8, 10
- Metabolite Repair: 8, 2
- Intracellular demand: 6, 0
- Glutamate metabolism: 6, 9
- Glyoxylate Metabolism: 5, 4
- Biomass and maintenance functions: 4, 2
- Alternate Carbon: 2, 1
- ROS Detoxification: 2, 4
- Transport: 2, 2
- Benzoate degradation: 1, 1
- Riboflavin metabolism: 1, 3
- Glycine, serine and threonine metabolism: 1, 1
- Alternate Carbon and Nitrogen source, Amines and Polyamines Metabolism: 1, 1
- Other Amino Acid Metabolism: 1, 1
- Sulfite metabolism: 1, 3
- Iron uptake and metabolism: 1, 3
- Glutathione metabolism: 1, 1
- Butanoate metabolism: 1, 2
- Selenoamino acid metabolism: 1, 1
- Cofactor and Prosthetic Group Metabolism: 1, 4
- Nucleotides and nucleic acids: 1, 0

Biomass reaction E. coli biomass objective function (iML1515) - WT - with 75.37 GAM estimate: 0.000223 10-Formyltetrahydrofolate [cytosol] + 0.000223 2-Demethylmenaquinol 8 [cytosol] + 2.5e-05 [2Fe-2S] iron-sulfur cluster [cytosol] + 0.000248 [4Fe-4S] iron-sulfur cluster [cytosol] + 0.000223 5-Methyltetrahydrofolate [cytosol] + 0.000279 Acetyl-CoA [cytosol] + 0.000223 Adenosylcobalamin [cytosol] + 0.499149 L-Alanine [cytosol] + 0.000223 S-Adenosyl-L-methionine [cytosol] + 0.28742 L-Arginine [cytosol] + 0.234232 L-Asparagine [cytosol] + 0.234232 L-Aspartate [cytosol] + 75.5522 ATP [cytosol] + 2e-06 Biotin [cytosol] + 0.004952 Calcium [cytosol] + 0.000223 Chorismate [cytosol] + 0.004952 Chloride [cytosol] + 0.002944 Cardiolipin (tetrahexadecanoyl, n-C16:0) [periplasm] + 0.00229 Cardiolipin (tetrahexadec-9-enoyl, n-C16:1) [periplasm] + 0.00118 Cardiolipin (tetraoctadec-11-enoyl, n-C18:1) [periplasm] + 0.000168 Coenzyme A [cytosol] + 2.4e-05 Co2+ [cytosol] + 0.008151 Core oligosaccharide lipid A [extracellular space] + 0.129799 CTP [cytosol] + 0.000674 Copper [cytosol] + 0.088988 L-Cysteine [cytosol] + 0.024805 DATP [cytosol] + 0.025612 DCTP [cytosol] + 0.025612 DGTP [cytosol] + 0.024805 DTTP [cytosol] + 0.000223 Enterochelin [cytosol] + 0.000223 Flavin adenine dinucleotide oxidized [cytosol] + 0.006388 Fe2+ [cytosol] + 0.007428 Fe3+ [cytosol] + 0.255712 L-Glutamine [cytosol] + 0.255712 L-Glutamate [cytosol] + 0.595297 Glycine [cytosol] + 0.154187 Glycogen [cytosol] + 0.000223 Reduced glutathione [cytosol] + 0.209121 GTP [cytosol] + 70.0288 H2O [cytosol] + 0.000223 Heme O [cytosol] + 0.092056 L-Histidine [cytosol] + 0.282306 L-Isoleucine [cytosol] + 0.18569 Potassium [cytosol] + 0.437778 L-Leucine [cytosol] + 3e-06 Lipoate (protein bound) [cytosol] + 0.333448 L-Lysine [cytosol] + 3.1e-05 Malonyl CoA [cytosol] + 0.149336 L-Methionine [cytosol] + 0.008253 Magnesium [cytosol] + 0.000223 5,10-Methylenetetrahydrofolate [cytosol] + 0.000658 Manganese [cytosol] + 7e-06 Molybdate [cytosol] + 7e-06 Molybdopterin cytosine dinucleotide [cytosol] + 7e-06 Molybdopterin guanine dinucleotide [cytosol] + 0.000223 Menaquinol 8 [cytosol] + 0.001345 Two linked disacharide tripeptide murein units (uncrosslinked, middle of chain) [periplasm] + 0.000605 Two disacharide linked murein units, tripeptide crosslinked tetrapeptide (A2pm->D-ala) (middle of chain) [periplasm] + 0.005381 Two linked disacharide tetrapeptide murein units (uncrosslinked, middle of chain) [periplasm] + 0.005448 Two disacharide linked murein units, tetrapeptide corsslinked tetrapeptide (A2pm->D-ala) (middle of chain) [periplasm] + 0.000673 Three disacharide linked murein units (tetrapeptide crosslinked tetrapeptide (A2pm->D-ala) & tetrapeptide corsslinked tetrapeptide (A2pm->D-ala)) (middle of chain) [periplasm] + 0.001787 Nicotinamide adenine dinucleotide [cytosol] + 4.5e-05 Nicotinamide adenine dinucleotide - reduced [cytosol] + 0.000112 Nicotinamide adenine dinucleotide phosphate [cytosol] + 0.000335 Nicotinamide adenine dinucleotide phosphate - reduced [cytosol] + 0.012379 Ammonium [cytosol] + 0.000307 Nickel [cytosol] + 0.044164 Phosphatidylethanolamine (dihexadecanoyl, n-C16:0) [periplasm] + 0.03435 Phosphatidylethanolamine (dihexadec-9enoyl, n-C16:1) [periplasm] + 0.017704 Phosphatidylethanolamine (dioctadec-11-enoyl, n-C18:1) [periplasm] + 0.010599 Phosphatidylglycerol (dihexadecanoyl, n-C16:0) [periplasm] + 0.008244 Phosphatidylglycerol (dihexadec-9-enoyl, n-C16:1) [periplasm] + 0.004249 Phosphatidylglycerol (dioctadec-11-enoyl, n-C18:1) [periplasm] + 0.180021 L-Phenylalanine [cytosol] + 0.000223 Protoheme [cytosol] + 0.214798 L-Proline [cytosol] + 0.03327 Putrescine [cytosol] + 0.000223 Pyridoxal 5'-phosphate [cytosol] + 0.000223 Ubiquinol-8 [cytosol] + 0.000223 Riboflavin [cytosol] + 0.209684 L-Serine [cytosol] + 0.000223 Siroheme [cytosol] + 0.004126 Sulfate [cytosol] + 0.006744 Spermidine [cytosol] + 9.8e-05 Succinyl-CoA [cytosol] + 0.000223 5,6,7,8-Tetrahydrofolate [cytosol] + 0.000223 Thiamine diphosphate [cytosol] + 0.246506 L-Threonine [cytosol] + 0.055234 L-Tryptophan [cytosol] + 0.133993 L-Tyrosine [cytosol] + 5.5e-05 Undecaprenyl diphosphate [cytosol] + 0.140101 UTP [cytosol] + 0.411184 L-Valine [cytosol] + 0.000324 Zinc [cytosol] => 75.3772 ADP [cytosol] + 75.3772 H+ [cytosol] + 75.3732 Phosphate [cytosol] + 0.749831 Diphosphate [cytosol]

Biomass reaction E. coli biomass objective function (iML1515) - core - with 75.37 GAM estimate: 0.000223 10-Formyltetrahydrofolate [cytosol] + 2.6e-05 [2Fe-2S] iron-sulfur cluster [cytosol] + 0.000223 2-Octaprenyl-6-hydroxyphenol [cytosol] + 0.00026 [4Fe-4S] iron-sulfur cluster [cytosol] + 0.513689 L-Alanine [cytosol] + 0.000223 S-Adenosyl-L-methionine [cytosol] + 0.295792 L-Arginine [cytosol] + 0.241055 L-Asparagine [cytosol] + 0.241055 L-Aspartate [cytosol] + 75.5522 ATP [cytosol] + 2e-06 Biotin [cytosol] + 0.005205 Calcium [cytosol] + 0.005205 Chloride [cytosol] + 0.000576 Coenzyme A [cytosol] + 2.5e-05 Co2+ [cytosol] + 0.133508 CTP [cytosol] + 0.000709 Copper [cytosol] + 0.09158 L-Cysteine [cytosol] + 0.026166 DATP [cytosol] + 0.027017 DCTP [cytosol] + 0.027017 DGTP [cytosol] + 0.026166 DTTP [cytosol] + 0.000223 Flavin adenine dinucleotide oxidized [cytosol] + 0.006715 Fe2+ [cytosol] + 0.007808 Fe3+ [cytosol] + 0.26316 L-Glutamine [cytosol] + 0.26316 L-Glutamate [cytosol] + 0.612638 Glycine [cytosol] + 0.215096 GTP [cytosol] + 70.0288 H2O [cytosol] + 0.094738 L-Histidine [cytosol] + 0.290529 L-Isoleucine [cytosol] + 0.195193 Potassium [cytosol] + 0.019456 KDO(2)-lipid IV(A) [extracellular space] + 0.450531 L-Leucine [cytosol] + 0.343161 L-Lysine [cytosol] + 0.153686 L-Methionine [cytosol] + 0.008675 Magnesium [cytosol] + 0.000223 5,10-Methylenetetrahydrofolate [cytosol] + 0.000691 Manganese [cytosol] + 7e-06 Molybdate [cytosol] + 0.013894 Two disacharide linked murein units, pentapeptide crosslinked tetrapeptide (A2pm->D-ala) (middle of chain) [periplasm] + 0.001831 Nicotinamide adenine dinucleotide [cytosol] + 0.000447 Nicotinamide adenine dinucleotide phosphate [cytosol] + 0.013013 Ammonium [cytosol] + 0.000323 Nickel [cytosol] + 0.063814 Phosphatidylethanolamine (dihexadecanoyl, n-C16:0) [periplasm] + 0.075214 Phosphatidylethanolamine (dihexadec-9enoyl, n-C16:1) [periplasm] + 0.185265 L-Phenylalanine [cytosol] + 0.000223 Protoheme [cytosol] + 0.221055 L-Proline [cytosol] + 0.000223 Pyridoxal 5'-phosphate [cytosol] + 0.000223 Riboflavin [cytosol] + 0.215792 L-Serine [cytosol] + 0.000223 Siroheme [cytosol] + 0.004338 Sulfate [cytosol] + 9.8e-05 Succinyl-CoA [cytosol] + 0.000223 5,6,7,8-Tetrahydrofolate [cytosol] + 0.000223 Thiamine diphosphate [cytosol] + 0.253687 L-Threonine [cytosol] + 0.056843 L-Tryptophan [cytosol] + 0.137896 L-Tyrosine [cytosol] + 5.5e-05 Undecaprenyl diphosphate [cytosol] + 0.144104 UTP [cytosol] + 0.423162 L-Valine [cytosol] + 0.000341 Zinc [cytosol] => 75.3772 ADP [cytosol] + 75.3772 H+ [cytosol] + 75.3732 Phosphate [cytosol] + 0.773903 Diphosphate [cytosol]